One subsystem of AGORA 1.03 Desulfovibrio sp. 3_1_syn3, a genome-scale metabolic model of Desulfovibrio sp. 3_1_syn3: 57 reactions and 25 genes.

1. Adenylate Kinase, EC 2.7.4.3
   AMP + ATP <=> 2 ADP  (cytosol)
   Genes: 457398.5.peg.2465

2. Adentylate Kinase (GTP), EC 2.7.4.10, 2.7.4.4
   AMP + GTP <=> ADP + GDP  (cytosol)
   Genes: 457398.5.peg.2465

3. Adenylate Cyclase, EC 4.6.1.1
   ATP => 3,5-cyclic AMP(1-) + Diphosphate  (cytosol)
   Genes: 457398.5.peg.1472 or 457398.5.peg.2684

4. ADPribose Diphosphatase, EC 3.6.1.13
   ADPribose + H2O => AMP + 2 H+ + alpha-D-Ribose 5-phosphate  (cytosol)
   Genes: 457398.5.peg.3180

5. Adenylyl-Selenate Kinase, EC 2.7.1.25
   Adenylylselenate + ATP => 3-Phosphoadenylylselenate + ADP + H+  (cytosol)
   Genes: 457398.5.peg.460

6. Adenylosuccinate Synthase, EC 6.3.4.4
   L-aspartate(1-) + GTP + IMP => N6-(1,2-Dicarboxyethyl)-AMP + GDP + 2 H+ + phosphate  (cytosol)
   Genes: 457398.5.peg.399

7. 3, 5-Bisphosphate Nucleotidase, EC 3.1.3.7, 3.1.3.97
   H2O + adenosine 3,5-bismonophosphate(4-) => AMP + phosphate  (cytosol)

8. Cytidylate Kinase (CMP), EC 2.7.4.14, 2.7.4.25
   ATP + CMP <=> ADP + CDP  (cytosol)
   Genes: 457398.5.peg.728

9. adenylate kinase (CTP)
   AMP + CTP <=> ADP + CDP  (cytosol)
   Genes: 457398.5.peg.2465

10. Nucleoside-Diphosphate Kinase (ATP:CDP), EC 2.7.4.6
   ATP + CDP <=> ADP + CTP  (cytosol)
   Genes: 457398.5.peg.2800

11. ribonucleoside-triphosphate reductase (CTP), EC 1.17.4.2
   CTP + Reduced thioredoxin => dCTP + H2O + Oxidized thioredoxin  (cytosol)
   Genes: 457398.5.peg.1970 and 457398.5.peg.1971

12. adenylate kinase (dCTP)
   AMP + dCTP <=> ADP + dCDP  (cytosol)
   Genes: 457398.5.peg.2465

13. Cytidylate Kinase (dCMP), EC 2.7.4.13, 2.7.4.14, 2.7.4.25
   ATP + dCMP <=> ADP + dCDP  (cytosol)
   Genes: 457398.5.peg.728

14. Nucleoside-Diphosphate Kinase (ATP:dCDP), EC 2.7.4.6
   ATP + dCDP <=> ADP + dCTP  (cytosol)
   Genes: 457398.5.peg.2800

15. Deoxyguanylate Kinase (dGMP:ATP), EC 2.7.4.12, 2.7.4.13, 2.7.4.8
   ATP + dGMP <=> ADP + dGDP  (cytosol)
   Genes: 457398.5.peg.1714

16. adenylate kinase (dGTP)
   AMP + dGTP <=> ADP + dGDP  (cytosol)
   Genes: 457398.5.peg.2465

17. Nucleoside-Diphosphate Kinase (ATP:dGDP), EC 2.7.4.6
   ATP + dGDP <=> ADP + dGTP  (cytosol)
   Genes: 457398.5.peg.2800

18. Nucleoside triphosphate tripolyhydrolase, EC 3.1.5.1
   dGTP + H2O => Deoxyguanosine + triphosphate(5-)  (cytosol)
   Genes: 457398.5.peg.1674

19. adenylate kinase (Inorganic triphosphate), EC 2.7.4.3
   AMP + triphosphate(5-) <=> ADP + Diphosphate  (cytosol)
   Genes: 457398.5.peg.2465

20. Deoxyuridine Phosphorylase, EC 2.4.2.1, 2.4.2.2, 2.4.2.3
   Deoxyuridine + phosphate <=> 2-Deoxy-D-ribose 1-phosphate + uracil  (cytosol)
   Genes: 457398.5.peg.1153

21. IMP Dehydrogenase, EC 1.1.1.205
   H2O + IMP + NAD+ => H+ + NADH + Xanthosine 5-phosphate  (cytosol)
   Genes: 457398.5.peg.2736

22. GMP Synthase, EC 6.3.5.2
   ATP + L-glutamine + H2O + Xanthosine 5-phosphate => AMP + L-glutamate(1-) + GMP + 2 H+ + Diphosphate  (cytosol)
   Genes: 457398.5.peg.2737 or 457398.5.peg.3041

23. Guanylate Kinase (GMP:ATP), EC 2.7.4.8
   ATP + GMP <=> ADP + GDP  (cytosol)
   Genes: 457398.5.peg.1714

24. guanylate kinase (GMPdATP), EC 2.7.4.8
   dATP + GMP <=> dADP + GDP  (cytosol)
   Genes: 457398.5.peg.1714

25. adenylate kinase (dATP)
   AMP + dATP <=> ADP + dADP  (cytosol)
   Genes: 457398.5.peg.2465

26. Nucleoside-Diphosphate Kinase (ATP:dADP), EC 2.7.4.6
   ATP + dADP <=> ADP + dATP  (cytosol)
   Genes: 457398.5.peg.2800

27. ATP:AMP Phosphotransferase Ec:2.7.4.11
   ATP + dAMP(2-) <=> ADP + dADP  (cytosol)
   Genes: 457398.5.peg.2465

28. 5-Nucleotidase (GMP), EC 3.1.3.5
   GMP + H2O => Guanosine + phosphate  (cytosol)
   Genes: 457398.5.peg.1434

29. 5-Nucleotidase (XMP), EC 3.1.3.5
   H2O + Xanthosine 5-phosphate => phosphate + xanthosine  (cytosol)
   Genes: 457398.5.peg.1434

30. Purine-Nucleoside Phosphorylase (Xanthosine), EC 2.4.2.-, 2.4.2.1
   phosphate + xanthosine <=> alpha-D-Ribose 1-phosphate + Xanthine  (cytosol)
   Genes: 457398.5.peg.1153

31. Purine-Nucleoside Phosphorylase (Adenosine), EC 2.4.2.1
   Adenosine + phosphate <=> Adenine + alpha-D-Ribose 1-phosphate  (cytosol)
   Genes: 457398.5.peg.1153

32. adenine deaminase, EC 3.5.4.2
   Adenine + H2O + H+ => Hypoxanthine + Ammonium  (cytosol)
   Genes: 457398.5.peg.1595

33. hypoxanthine dehydrogenase, EC 1.17.1.4
   H2O + Hypoxanthine + NAD+ => H+ + NADH + Xanthine  (cytosol)
   Genes: 457398.5.peg.1104 or 457398.5.peg.3129 or 457398.5.peg.3129

34. Nucleoside-Diphosphate Kinase (ATP:GDP), EC 2.7.4.6
   ATP + GDP <=> ADP + GTP  (cytosol)
   Genes: 457398.5.peg.2800

35. Nucleoside-Diphosphate Kinase (ATP:UDP), EC 2.7.4.6
   ATP + UDP <=> ADP + UTP  (cytosol)
   Genes: 457398.5.peg.2800

36. CTP Synthase (NH3), EC 6.3.4.2
   ATP + Ammonium + UTP => ADP + CTP + 2 H+ + phosphate  (cytosol)
   Genes: 457398.5.peg.1377

37. ribonucleoside-triphosphate reductase (UTP), EC 1.17.4.2
   Reduced thioredoxin + UTP => dUTP + H2O + Oxidized thioredoxin  (cytosol)
   Genes: 457398.5.peg.1970 and 457398.5.peg.1971

38. adenylate kinase (dUTP)
   AMP + dUTP <=> ADP + dUDP  (cytosol)
   Genes: 457398.5.peg.2465

39. Nucleoside-Diphosphate Kinase (ATP:dUDP), EC 2.7.4.6
   ATP + dUDP <=> ADP + dUTP  (cytosol)
   Genes: 457398.5.peg.2800

40. ATP:dUMP Phosphotransferase
   ATP + dUMP <=> ADP + dUDP  (cytosol)
   Genes: 457398.5.peg.183

41. Uridine triphosphate:AMP phosphotransferase
   AMP + UTP <=> ADP + UDP  (cytosol)
   Genes: 457398.5.peg.2465

42. 5-Nucleotidase (dAMP), EC 3.1.3.5, 3.1.3.89
   dAMP(2-) + H2O => 2-deoxyadenosine + phosphate  (cytosol)
   Genes: 457398.5.peg.1434

43. 5-Nucleotidase (AMP), EC 3.1.3.5
   AMP + H2O => Adenosine + phosphate  (cytosol)
   Genes: 457398.5.peg.1434

44. Adenosine Kinase, EC 2.7.1.20, 2.7.1.74
   Adenosine + ATP => ADP + AMP + H+  (cytosol)

45. 5-Nucleotidase (dGMP), EC 3.1.3.5, 3.1.3.89
   dGMP + H2O => Deoxyguanosine + phosphate  (cytosol)
   Genes: 457398.5.peg.1434

46. guanosine-3,5-bis(diphosphate) 3-diphosphatase, EC 3.1.7.2
   H2O + Guanosine 3,5-bis(diphosphate) => GDP + Diphosphate  (cytosol)
   Genes: 457398.5.peg.2073

47. ribonucleoside-triphosphate reductase (ATP), EC 1.17.4.2
   ATP + Reduced thioredoxin => dATP + H2O + Oxidized thioredoxin  (cytosol)
   Genes: 457398.5.peg.1970 and 457398.5.peg.1971

48. ribonucleoside-triphosphate reductase (GTP), EC 1.17.4.2
   GTP + Reduced thioredoxin => dGTP + H2O + Oxidized thioredoxin  (cytosol)
   Genes: 457398.5.peg.1970 and 457398.5.peg.1971

49. Sulfate Adenylyltransferase, EC 2.7.7.4
   ATP + H+ + sulfate => 5-adenylyl sulfate(2-) + Diphosphate  (cytosol)
   Genes: 457398.5.peg.1145

50. Adenylyl-Sulfate Kinase, EC 2.7.1.25
   5-adenylyl sulfate(2-) + ATP => ADP + H+ + Phosphoadenosine phosphosulfate  (cytosol)
   Genes: 457398.5.peg.460

51. thymidylate synthase  (Flavin-dependent, NAD)
   dUMP + FADH2 + 5,10-Methylenetetrahydrofolate => dTMP + FAD + 5,6,7,8-Tetrahydrofolate  (cytosol)

52. DTMP Kinase, EC 2.7.4.12, 2.7.4.13, 2.7.4.9
   ATP + dTMP => ADP + dTDP  (cytosol)
   Genes: 457398.5.peg.476

53. adenylate kinase (dTTP)
   AMP + dTTP <=> ADP + dTDP  (cytosol)
   Genes: 457398.5.peg.2465

54. Nucleoside-Diphosphate Kinase (ATP:dTDP), EC 2.7.4.6
   ATP + dTDP <=> ADP + dTTP  (cytosol)
   Genes: 457398.5.peg.2800

55. UMP Kinase, EC 2.7.4.14, 2.7.4.22, 2.7.4.4
   ATP + UMP <=> ADP + UDP  (cytosol)
   Genes: 457398.5.peg.183

56. ITPcytidine 5-phosphotransferase
   Cytidine + ITP(3-) => CMP + H+ + IDP(3-)  (cytosol)
   Genes: 457398.5.peg.728

57. Nucleoside-Diphosphate Kinase (ATP:IDP), EC 2.7.4.6
   ATP + IDP(3-) <=> ADP + ITP(3-)  (cytosol)
   Genes: 457398.5.peg.2800

Subsystem: Nucleotide interconversion